A KEGG organism pathway
Organism: Roseovarius sp. AK1035 (Prokaryotes > Bacteria > Alphaproteobacteria > Roseovarius) (part 5 of 8)
Derived from the reference map by orthology, which does not show that the pathway is active here.

## Reaction sequence 72
(4) Glycine <=> L-Serine. Reaction R00945 (RAK1035_0118, RAK1035_2660), as in step 1 of reaction sequence 29.
(5) L-Serine <=> Pyruvate. L-Serine <=> Pyruvate + Ammonia (R00220, EC 4.3.1.17, 4.3.1.19). Catalysed by L-serine dehydratase: RAK1035_0712; threonine dehydratase: RAK1035_0052, RAK1035_0497, RAK1035_0629, RAK1035_0973, RAK1035_1102.

## Reaction sequence 73 (genes listed for only part of it)
(1) Sulfur-carrier protein <=> Adenylyl-[sulfur-carrier protein]. Reaction R07459. No gene is listed for this step.
(2) Adenylyl-[sulfur-carrier protein] <=> Thiocarboxy-[sulfur-carrier protein]. Reaction R07461. No gene is listed for this step.
(3) New starting compound: Glycine <=> Iminoglycine. Glycine + Oxygen <=> Iminoglycine + Hydrogen peroxide (R07463, EC 1.4.3.19). Catalysed by glycine oxidase: RAK1035_0508, RAK1035_1273.
(4) 1-Deoxy-D-xylulose 5-phosphate + Iminoglycine + Thiocarboxy-[sulfur-carrier protein] <=> 2-[(2R,5Z)-2-Carboxy-4-methylthiazol-5(2H)-ylidene]ethyl phosphate. 1-Deoxy-D-xylulose 5-phosphate + Iminoglycine + Thiocarboxy-[sulfur-carrier protein] <=> 2-[(2R,5Z)-2-Carboxy-4-methylthiazol-5(2H)-ylidene]ethyl phosphate + Sulfur-carrier protein + 2 H2O (R10247, EC 2.8.1.10). Catalysed by thiazole synthase: RAK1035_1271.
(5) 2-[(2R,5Z)-2-Carboxy-4-methylthiazol-5(2H)-ylidene]ethyl phosphate <=> 2-(2-Carboxy-4-methylthiazol-5-yl)ethyl phosphate. Reaction R09977. No gene is listed for this step.
(6) New starting compound: Aminoimidazole ribotide <=> 4-Amino-2-methyl-5-(phosphooxymethyl)pyrimidine. Aminoimidazole ribotide + S-Adenosyl-L-methionine <=> 4-Amino-2-methyl-5-(phosphooxymethyl)pyrimidine + 5'-Deoxyadenosine + L-Methionine + Formate + CO (R03472, EC 4.1.99.17). Catalysed by phosphomethylpyrimidine synthase: RAK1035_2426.
(7) 4-Amino-2-methyl-5-(phosphooxymethyl)pyrimidine <=> 4-Amino-5-hydroxymethyl-2-methylpyrimidine diphosphate. ATP + 4-Amino-2-methyl-5-(phosphooxymethyl)pyrimidine <=> ADP + 4-Amino-5-hydroxymethyl-2-methylpyrimidine diphosphate (R04509, EC 2.7.4.7). Catalysed by hydroxymethylpyrimidine/phosphomethylpyrimidine kinase: RAK1035_1274.
(8) 4-Amino-5-hydroxymethyl-2-methylpyrimidine diphosphate + 2-(2-Carboxy-4-methylthiazol-5-yl)ethyl phosphate <=> Thiamin monophosphate. 4-Amino-5-hydroxymethyl-2-methylpyrimidine diphosphate + 2-(2-Carboxy-4-methylthiazol-5-yl)ethyl phosphate <=> Thiamin monophosphate + Diphosphate + CO2 (R10712, EC 2.5.1.3). Catalysed by thiamine-phosphate pyrophosphorylase: RAK1035_1270, RAK1035_3205.
(9) Thiamin monophosphate <=> Thiamin diphosphate. Reaction R00617. No gene is listed for this step.

## Reaction sequence 74 (genes listed for only part of it)
(1) L-Aspartate <=> Iminoaspartate. L-Aspartate + NAD+ <=> Iminoaspartate + NADH + H+ (R07410, EC 1.4.1.21, 1.4.1.29). Catalysed by aspartate dehydrogenase: RAK1035_1377; iminosuccinate reductase: RAK1035_0937. Alternatively: L-Aspartate + NADP+ <=> Iminoaspartate + NADPH + H+ (R07407, EC 1.4.1.21). Catalysed by aspartate dehydrogenase: RAK1035_1377.
(2) Iminoaspartate <=> Quinolinate. Reaction R04292. No gene is listed for this step.
(3) Quinolinate <=> Nicotinate D-ribonucleotide. Reaction R03348. No gene is listed for this step.
(4) Nicotinate D-ribonucleotide <=> Deamino-NAD+. ATP + Nicotinate D-ribonucleotide <=> Diphosphate + Deamino-NAD+ (R03005, EC 2.7.7.18). Catalysed by nicotinate-nucleotide adenylyltransferase: RAK1035_2508.
(5) Deamino-NAD+ <=> NAD+. ATP + Deamino-NAD+ + Ammonia <=> AMP + Diphosphate + NAD+ (R00189, EC 6.3.1.5). Catalysed by NAD+ synthase: RAK1035_2447.

## Reaction sequence 75 (genes listed for only part of it)
(1) Xanthine <=> Urate. Reaction R02103 (RAK1035_0638, RAK1035_0640), as in step 7 of reaction sequence 19.
(2) Urate <=> 5-Hydroxyisourate. Reaction R02106 or R09514. No gene is listed for this step.
(3) 5-Hydroxyisourate <=> 5-Hydroxy-2-oxo-4-ureido-2,5-dihydro-1H-imidazole-5-carboxylate. 5-Hydroxyisourate + H2O <=> 5-Hydroxy-2-oxo-4-ureido-2,5-dihydro-1H-imidazole-5-carboxylate (R06601, EC 3.5.2.17). Catalysed by 5-hydroxyisourate hydrolase: RAK1035_0543.
(4) 5-Hydroxy-2-oxo-4-ureido-2,5-dihydro-1H-imidazole-5-carboxylate <=> (S)-Allantoin. 5-Hydroxy-2-oxo-4-ureido-2,5-dihydro-1H-imidazole-5-carboxylate <=> (S)-Allantoin + CO2 (R06604, EC 4.1.1.97). Catalysed by 2-oxo-4-hydroxy-4-carboxy-5-ureidoimidazoline decarboxylase: RAK1035_0544.
(5) (S)-Allantoin <=> Allantoate. (S)-Allantoin + H2O <=> Allantoate (R02425, EC 3.5.2.5). Catalysed by allantoinase: RAK1035_0449.
(6) Allantoate <=> Urea. Reaction R02422. No gene is listed for this step.

## Reaction sequence 76
(1) Chorismate <=> Prephenate (R01715, EC 5.4.99.5). Catalysed by chorismate mutase: RAK1035_0858.
(2) Prephenate <=> Phenylpyruvate. Prephenate <=> Phenylpyruvate + H2O + CO2 (R01373, EC 4.2.1.51). Catalysed by prephenate dehydratase: RAK1035_1653.
(3) Phenylpyruvate <=> L-Phenylalanine. L-Phenylalanine + 2-Oxoglutarate <=> Phenylpyruvate + L-Glutamate (R00694, EC 2.6.1.1, 2.6.1.9). Catalysed by aspartate aminotransferase: RAK1035_3410; aspartate aminotransferase: RAK1035_1706; histidinol-phosphate aminotransferase: RAK1035_0203, RAK1035_2552.

## Reaction sequence 77 (genes listed for only part of it)
(1) L-Methionine <=> S-Adenosyl-L-methionine. Orthophosphate + Diphosphate + S-Adenosyl-L-methionine <=> ATP + L-Methionine + H2O (R00177, EC 2.5.1.6). Catalysed by S-adenosylmethionine synthetase: RAK1035_3795.
(2) S-Adenosyl-L-methionine <=> S-Adenosyl-L-homocysteine. S-Adenosyl-L-methionine + DNA cytosine <=> S-Adenosyl-L-homocysteine + 5-Methylcytosine in DNA (R04858, EC 2.1.1.37). Catalysed by DNA (cytosine-5)-methyltransferase 1: RAK1035_1817, RAK1035_3649.
(3) S-Adenosyl-L-homocysteine <=> L-Homocysteine. S-Adenosyl-L-homocysteine + H2O <=> Adenosine + L-Homocysteine (R00192, EC 3.13.2.1). Catalysed by adenosylhomocysteinase: RAK1035_1003.
(4) L-Serine + L-Homocysteine <=> L-Cystathionine. Reaction R01290. No gene is listed for this step.

## Reaction sequence 78 (genes listed for only part of it)
(1) D-Ribulose 5-phosphate <=> D-Arabinose 5-phosphate. D-Arabinose 5-phosphate <=> D-Ribulose 5-phosphate (R01530, EC 5.3.1.13). Catalysed by arabinose-5-phosphate isomerase: RAK1035_3737.
(2) D-Arabinose 5-phosphate <=> 3-Deoxy-D-manno-octulosonate 8-phosphate. 3-Deoxy-D-manno-octulosonate 8-phosphate + Orthophosphate <=> Phosphoenolpyruvate + D-Arabinose 5-phosphate + H2O (R03254, EC 2.5.1.55). Catalysed by 2-dehydro-3-deoxyphosphooctonate aldolase (KDO 8-P synthase): RAK1035_0192.
(3) 3-Deoxy-D-manno-octulosonate 8-phosphate <=> 3-Deoxy-D-manno-octulosonate. Reaction R03350. No gene is listed for this step.
(4) 3-Deoxy-D-manno-octulosonate <=> CMP-3-deoxy-D-manno-octulosonate. CTP + 3-Deoxy-D-manno-octulosonate <=> Diphosphate + CMP-3-deoxy-D-manno-octulosonate (R03351, EC 2.7.7.38). Catalysed by 3-deoxy-manno-octulosonate cytidylyltransferase (CMP-KDO synthetase): RAK1035_0997.

## Reaction sequence 79 (genes listed for only part of it)
(1) L-Valine <=> 3-Methyl-2-oxobutanoic acid. Reaction R01214 (RAK1035_0214, RAK1035_1032), as in step 5 of reaction sequence 4.
(2) 3-Methyl-2-oxobutanoic acid <=> 2-Dehydropantoate. 5,10-Methylenetetrahydrofolate + 3-Methyl-2-oxobutanoic acid + H2O <=> Tetrahydrofolate + 2-Dehydropantoate (R01226, EC 2.1.2.11). Catalysed by 3-methyl-2-oxobutanoate hydroxymethyltransferase: RAK1035_0655.
(3) 2-Dehydropantoate <=> (R)-Pantoate. Reaction R02472. No gene is listed for this step.
(4) New starting compound: L-Aspartate <=> beta-Alanine. Reaction R00489. No gene is listed for this step.
(5) (R)-Pantoate + beta-Alanine <=> Pantothenate. ATP + (R)-Pantoate + beta-Alanine <=> AMP + Diphosphate + Pantothenate (R02473, EC 6.3.2.1). Catalysed by pantoate--beta-alanine ligase: RAK1035_0656.

## Reaction sequence 80 (genes listed for only part of it)
(1) Pyruvate <=> (R)-2-Methylmalate. Reaction R07399. No gene is listed for this step.
(2) (R)-2-Methylmalate <=> 2-Methylmaleate. (R)-2-Methylmalate <=> 2-Methylmaleate + H2O (R03896, EC 4.2.1.35). Catalysed by 3-isopropylmalate/(R)-2-methylmalate dehydratase large subunit: RAK1035_0220; 3-isopropylmalate/(R)-2-methylmalate dehydratase small subunit: RAK1035_0221.
(3) 2-Methylmaleate <=> D-erythro-3-Methylmalate. 2-Methylmaleate + H2O <=> D-erythro-3-Methylmalate (R03898, EC 4.2.1.35). Catalysed by 3-isopropylmalate/(R)-2-methylmalate dehydratase large subunit: RAK1035_0220; 3-isopropylmalate/(R)-2-methylmalate dehydratase small subunit: RAK1035_0221.
(4) D-erythro-3-Methylmalate <=> 2-Oxobutanoate. 2-Oxobutanoate + CO2 + NADH + H+ <=> D-erythro-3-Methylmalate + NAD+ (R00994, EC 1.1.1.85). Catalysed by 3-isopropylmalate dehydrogenase: RAK1035_0224.

## Reaction sequence 81 (genes listed for only part of it)
(1) Catechol <=> cis,cis-Muconate. Catechol + Oxygen <=> cis,cis-Muconate (R00817, EC 1.13.11.1). Catalysed by catechol 1,2-dioxygenase: RAK1035_2594.
(2) cis,cis-Muconate <=> (S)-5-Oxo-2,5-dihydrofuran-2-acetate (R06989, EC 5.5.1.1). Catalysed by muconate cycloisomerase: RAK1035_2579.
(3) (S)-5-Oxo-2,5-dihydrofuran-2-acetate <=> 2-Oxo-2,3-dihydrofuran-5-acetate. Reaction R06990. No gene is listed for this step.
(4) 2-Oxo-2,3-dihydrofuran-5-acetate <=> 3-Oxoadipate. 2-Oxo-2,3-dihydrofuran-5-acetate + H2O <=> 3-Oxoadipate (R02991, EC 3.1.1.24). Catalysed by 3-oxoadipate enol-lactonase: RAK1035_0054.

## Reaction sequence 82 (genes listed for only part of it)
(1) Hydroxyproline <=> cis-4-Hydroxy-D-proline (R03296, EC 5.1.1.8). Catalysed by 4-hydroxyproline epimerase: RAK1035_2608.
(2) cis-4-Hydroxy-D-proline <=> 1-Pyrroline-4-hydroxy-2-carboxylate. Reaction R11428. No gene is listed for this step.
(3) 1-Pyrroline-4-hydroxy-2-carboxylate <=> 2,5-Dioxopentanoate. 1-Pyrroline-4-hydroxy-2-carboxylate + H2O <=> 2,5-Dioxopentanoate + Ammonia (R02280, EC 3.5.4.22). Catalysed by 1-pyrroline-4-hydroxy-2-carboxylate deaminase: RAK1035_2607.
(4) 2,5-Dioxopentanoate <=> 2-Oxoglutarate. 2,5-Dioxopentanoate + NADP+ + H2O <=> 2-Oxoglutarate + NADPH + H+ (R00264, EC 1.2.1.26, 1.2.1.3). Catalysed by aldehyde dehydrogenase (NAD+): RAK1035_0502, RAK1035_1522; 2,5-dioxopentanoate dehydrogenase: RAK1035_2614.

## Reaction sequence 83 (genes listed for only part of it)
(1) Ectoine <=> N(alpha)-Acetyl-L-2,4-diaminobutyrate. Ectoine + H2O <=> N(alpha)-Acetyl-L-2,4-diaminobutyrate (R09800, EC 3.5.4.44). Catalysed by ectoine hydrolase: RAK1035_0974.
(2) N(alpha)-Acetyl-L-2,4-diaminobutyrate <=> L-2,4-Diaminobutanoate. Reaction R09801. No gene is listed for this step.
(3) L-2,4-Diaminobutanoate <=> L-Aspartate 4-semialdehyde. Reaction R06977 (RAK1035_1008, RAK1035_0969), as in step 3 of reaction sequence 23.
(4) L-Aspartate 4-semialdehyde <=> L-Aspartate. L-Aspartate 4-semialdehyde + NAD+ + H2O <=> L-Aspartate + NADH + H+ (R09805, EC 1.2.1.-). Catalysed by aspartate-semialdehyde dehydrogenase: RAK1035_0970.

## Reaction sequence 84 (genes listed for only part of it)
(1) 5-(2-Hydroxyethyl)-4-methylthiazole <=> 4-Methyl-5-(2-phosphooxyethyl)thiazole. Reaction R04448. No gene is listed for this step.
(2) New starting compound: 4-Amino-5-hydroxymethyl-2-methylpyrimidine <=> 4-Amino-2-methyl-5-(phosphooxymethyl)pyrimidine. ATP + 4-Amino-5-hydroxymethyl-2-methylpyrimidine <=> ADP + 4-Amino-2-methyl-5-(phosphooxymethyl)pyrimidine (R03471, EC 2.7.1.49). Catalysed by hydroxymethylpyrimidine/phosphomethylpyrimidine kinase: RAK1035_1274.
(3) 4-Amino-2-methyl-5-(phosphooxymethyl)pyrimidine <=> 4-Amino-5-hydroxymethyl-2-methylpyrimidine diphosphate. Reaction R04509 (RAK1035_1274), as in step 7 of reaction sequence 73.
(4) 4-Amino-5-hydroxymethyl-2-methylpyrimidine diphosphate + 4-Methyl-5-(2-phosphooxyethyl)thiazole <=> Thiamin monophosphate. 4-Amino-5-hydroxymethyl-2-methylpyrimidine diphosphate + 4-Methyl-5-(2-phosphooxyethyl)thiazole <=> Diphosphate + Thiamin monophosphate (R03223, EC 2.5.1.3). Catalysed by thiamine-phosphate pyrophosphorylase: RAK1035_1270, RAK1035_3205.

## Reaction sequence 85 (genes listed for only part of it)
(1) S,S-Dimethyl-beta-propiothetin <=> 3-(Methylthio)propanoate. S,S-Dimethyl-beta-propiothetin + Tetrahydrofolate <=> 3-(Methylthio)propanoate + 5-Methyltetrahydrofolate (R10333, EC 2.1.1.269). Catalysed by dimethylsulfoniopropionate demethylase: RAK1035_2045.
(2) 3-(Methylthio)propanoate <=> 3-(Methylthio)propanoyl-CoA. ATP + 3-(Methylthio)propanoate + CoA <=> AMP + Diphosphate + 3-(Methylthio)propanoyl-CoA (R10820, EC 6.2.1.44). Catalysed by 3-(methylthio)propionyl---CoA ligase: RAK1035_0563, RAK1035_0748, RAK1035_2434.
(3) 3-(Methylthio)propanoyl-CoA <=> 3-(Methylthio)acryloyl-CoA. 3-(Methylthio)propanoyl-CoA + Acceptor <=> 3-(Methylthio)acryloyl-CoA + Reduced acceptor (R11130, EC 1.3.99.41). Catalysed by 3-(methylsulfanyl)propanoyl-CoA dehydrogenase: RAK1035_0796, RAK1035_3713.
(4) 3-(Methylthio)acryloyl-CoA <=> Methanethiol + Acetaldehyde. Reaction R10936. No gene is listed for this step.

## Reaction sequence 86 (genes listed for only part of it)
(1) 1,6-Anhydro-N-acetyl-beta-muramate <=> N-Acetylmuramic acid 6-phosphate. ATP + 1,6-Anhydro-N-acetyl-beta-muramate + H2O <=> ADP + N-Acetylmuramic acid 6-phosphate (R12755, EC 2.7.1.170). Catalysed by anhydro-N-acetylmuramic acid kinase: RAK1035_3184.
(2) N-Acetylmuramic acid 6-phosphate <=> N-Acetylmuramate. Reaction R11785. No gene is listed for this step.
(3) N-Acetylmuramate <=> N-Acetylmuramic acid alpha-1-phosphate. N-Acetylmuramate + ATP <=> N-Acetylmuramic acid alpha-1-phosphate + ADP (R11024, EC 2.7.1.221). Catalysed by N-acetylmuramate 1-kinase: RAK1035_0899.
(4) N-Acetylmuramic acid alpha-1-phosphate <=> UDP-N-acetylmuramate. N-Acetylmuramic acid alpha-1-phosphate + UTP <=> UDP-N-acetylmuramate + Diphosphate (R11025, EC 2.7.7.99). Catalysed by N-acetyl-alpha-D-muramate 1-phosphate uridylyltransferase: RAK1035_0898.

## Reaction sequence 87 (genes listed for only part of it)
(1) L-Arginine <=> Agmatine. L-Arginine <=> Agmatine + CO2 (R00566, EC 4.1.1.19). Catalysed by arginine decarboxylase: RAK1035_1864.
(2) Agmatine <=> Putrescine. Agmatine + H2O <=> Putrescine + Urea (R01157, EC 3.5.3.11). Catalysed by agmatinase: RAK1035_3518.
(3) New starting compound: S-Adenosyl-L-methionine <=> S-Adenosylmethioninamine. Reaction R00178. No gene is listed for this step.
(4) S-Adenosylmethioninamine + Putrescine <=> Spermidine. Reaction R01920. No gene is listed for this step.

## Further reactions
  (25R)-3alpha,7alpha,12alpha-Trihydroxy-5beta-cholestan-26-oyl-CoA <=> (25S)-3alpha,7alpha,12alpha-Trihydroxy-5beta-cholestan-26-oyl-CoA (R08734, EC 5.1.99.4). Catalysed by alpha-methylacyl-CoA racemase: RAK1035_1410.
  (25R)-3alpha,7alpha-Dihydroxy-5beta-cholestanoyl-CoA <=> (25S)-3alpha,7alpha-Dihydroxy-5beta-cholestanoyl-CoA (R08739, EC 5.1.99.4). Catalysed by alpha-methylacyl-CoA racemase: RAK1035_1410.
  Catechol <=> 2-Hydroxymuconate semialdehyde. Catechol + Oxygen <=> 2-Hydroxymuconate semialdehyde (R00816, EC 1.13.11.2). Catalysed by catechol 2,3-dioxygenase: RAK1035_1033.
  2-Hydroxy-2,4-pentadienoate <=> 4-Hydroxy-2-oxopentanoate. 2-Hydroxy-2,4-pentadienoate + H2O <=> 4-Hydroxy-2-oxopentanoate (R02601, EC 4.2.1.80). Catalysed by 2-keto-4-pentenoate hydratase: RAK1035_1245.
  4-Methylcatechol <=> 2-Hydroxy-5-methyl-cis,cis-muconic semialdehyde. 4-Methylcatechol + Oxygen <=> 2-Hydroxy-5-methyl-cis,cis-muconic semialdehyde (R05295, EC 1.13.11.2). Catalysed by catechol 2,3-dioxygenase: RAK1035_1033.
  Pyruvate <=> Oxaloacetate. ATP + Pyruvate + HCO3- <=> ADP + Orthophosphate + Oxaloacetate (R00344, EC 6.4.1.1). Catalysed by pyruvate carboxylase: RAK1035_3695.
  2-Oxoglutarate <=> L-Glutamate. L-Glutamate + NADP+ + H2O <=> 2-Oxoglutarate + Ammonia + NADPH + H+ (R00248, EC 1.4.1.13, 1.4.1.3). Catalysed by glutamate dehydrogenase (NAD(P)+): RAK1035_3816; glutamate synthase (NADPH) large chain: RAK1035_1017; glutamate synthase (NADPH) small chain: RAK1035_1016.
  5'-Methylthioadenosine <=> S-Methyl-5-thio-D-ribose 1-phosphate. 5'-Methylthioadenosine + Orthophosphate <=> Adenine + S-Methyl-5-thio-D-ribose 1-phosphate (R01402, EC 2.4.2.28). Catalysed by 5'-methylthioadenosine phosphorylase: RAK1035_2707; purine-nucleoside/S-methyl-5'-thioadenosine phosphorylase / adenosine deaminase: RAK1035_0511.
  Phosphoenolpyruvate <=> Pyruvate. ATP + Pyruvate <=> ADP + Phosphoenolpyruvate (R00200, EC 2.7.1.40). Catalysed by pyruvate kinase: RAK1035_0708.
  5-Oxopentanoate <=> Glutarate. 5-Oxopentanoate + NAD+ + H2O <=> Glutarate + NADH + H+ (R02401, EC 1.2.1.20). Catalysed by succinate-semialdehyde dehydrogenase / glutarate-semialdehyde dehydrogenase: RAK1035_1403.
  Glutaryl-CoA <=> Crotonoyl-CoA. Glutaryl-CoA + Electron-transferring flavoprotein <=> Crotonoyl-CoA + Reduced electron-transferring flavoprotein + CO2 (R02488, EC 1.3.8.6). Catalysed by glutaryl-CoA dehydrogenase: RAK1035_2996.
  Delta1-Piperideine-2-carboxylate <=> L-Pipecolate. L-Pipecolate + NADP+ <=> Delta1-Piperideine-2-carboxylate + NADPH + H+ (R02203, EC 1.5.1.21). Catalysed by delta1-piperideine-2-carboxylate reductase: RAK1035_2604.
  L-Pipecolate <=> (S)-2,3,4,5-Tetrahydropyridine-2-carboxylate. (S)-2,3,4,5-Tetrahydropyridine-2-carboxylate <=> L-Pipecolate (R08414). Catalysed by L-pipecolate oxidase: RAK1035_2997.
  N6-(L-1,3-Dicarboxypropyl)-L-lysine <=> L-Lysine. N6-(L-1,3-Dicarboxypropyl)-L-lysine + NAD+ + H2O <=> L-Lysine + 2-Oxoglutarate + NADH + H+ (R00715, EC 1.5.1.7). Catalysed by saccharopine dehydrogenase (NAD+, L-lysine forming): RAK1035_3690.
  Lipid A disaccharide <=> 2,3,2'3'-Tetrakis(3-hydroxytetradecanoyl)-D-glucosaminyl-1,6-beta-D-glucosamine 1,4'-bisphosphate. ATP + Lipid A disaccharide <=> ADP + 2,3,2'3'-Tetrakis(3-hydroxytetradecanoyl)-D-glucosaminyl-1,6-beta-D-glucosamine 1,4'-bisphosphate (R04657, EC 2.7.1.130). Catalysed by tetraacyldisaccharide 4'-kinase: RAK1035_1895.
  2,3,2'3'-Tetrakis(3-hydroxytetradecanoyl)-D-glucosaminyl-1,6-beta-D-glucosamine 1,4'-bisphosphate <=> 3-Deoxy-D-manno-octulosonyl-lipid IV(A). 2,3,2'3'-Tetrakis(3-hydroxytetradecanoyl)-D-glucosaminyl-1,6-beta-D-glucosamine 1,4'-bisphosphate + CMP-3-deoxy-D-manno-octulosonate <=> 3-Deoxy-D-manno-octulosonyl-lipid IV(A) + CMP (R04658, EC 2.4.99.12). Catalysed by 3-deoxy-D-manno-octulosonic-acid transferase: RAK1035_1894.
  3-Deoxy-D-manno-octulosonyl-lipid IV(A) <=> KDO2-lipid IVA. 3-Deoxy-D-manno-octulosonyl-lipid IV(A) + CMP-3-deoxy-D-manno-octulosonate <=> KDO2-lipid IVA + CMP (R05074, EC 2.4.99.13). Catalysed by 3-deoxy-D-manno-octulosonic-acid transferase: RAK1035_1894.
  Demethylmenaquinol <=> Menaquinol. Demethylmenaquinol + S-Adenosyl-L-methionine <=> Menaquinol + S-Adenosyl-L-homocysteine (R09736, EC 2.1.1.163). Catalysed by demethylmenaquinone methyltransferase / 2-methoxy-6-polyprenyl-1,4-benzoquinol methylase: RAK1035_1498.
  trans-Cinnamate <=> cis-3-(3-Carboxyethenyl)-3,5-cyclohexadiene-1,2-diol. trans-Cinnamate + Oxygen + NADH + H+ <=> cis-3-(3-Carboxyethenyl)-3,5-cyclohexadiene-1,2-diol + NAD+ (R06783, EC 1.14.12.19). Catalysed by 3-phenylpropionate/trans-cinnamate dioxygenase ferredoxin reductase component: RAK1035_1873.
  2-(1,2-Epoxy-1,2-dihydrophenyl)acetyl-CoA <=> 2-Oxepin-2(3H)-ylideneacetyl-CoA (R09837, EC 5.3.3.18). Catalysed by 2-(1,2-epoxy-1,2-dihydrophenyl)acetyl-CoA isomerase: RAK1035_3378.
  3-Oxo-5,6-dehydrosuberyl-CoA <=> 5-Carboxy-2-pentenoyl-CoA. 3-Oxo-5,6-dehydrosuberyl-CoA + CoA <=> 5-Carboxy-2-pentenoyl-CoA + Acetyl-CoA (R09839, EC 2.3.1.223). Catalysed by 2-(1,2-epoxy-1,2-dihydrophenyl)acetyl-CoA isomerase: RAK1035_3378.
  5-Carboxy-2-pentenoyl-CoA <=> (3S)-3-Hydroxyadipyl-CoA. 5-Carboxy-2-pentenoyl-CoA + H2O <=> (3S)-3-Hydroxyadipyl-CoA (R06942, EC 4.2.1.17). Catalysed by 3-hydroxyacyl-CoA dehydrogenase / enoyl-CoA hydratase / 3-hydroxybutyryl-CoA epimerase: RAK1035_0791.
  (3S)-3-Hydroxyadipyl-CoA <=> 3-Oxoadipyl-CoA. (3S)-3-Hydroxyadipyl-CoA + NAD+ <=> 3-Oxoadipyl-CoA + NADH + H+ (R06941, EC 1.1.1.157, 1.1.1.35). Catalysed by 3-hydroxybutyryl-CoA dehydrogenase: RAK1035_2133; 3-hydroxyacyl-CoA dehydrogenase / enoyl-CoA hydratase / 3-hydroxybutyryl-CoA epimerase: RAK1035_0791.
  Coproporphyrin III <=> Fe-coproporphyrin III. Fe-coproporphyrin III + 2 H+ <=> Coproporphyrin III + Fe2+ (R11329, EC 4.99.1.9). Catalysed by protoporphyrin/coproporphyrin ferrochelatase: RAK1035_1088.
  L-Formylkynurenine <=> L-Kynurenine. L-Formylkynurenine + H2O <=> Formate + L-Kynurenine (R01959, EC 3.5.1.9). Catalysed by arylformamidase: RAK1035_1404.
  (Z)-But-2-ene-1,2,3-tricarboxylate <=> (2S,3R)-3-Hydroxybutane-1,2,3-tricarboxylate. (2S,3R)-3-Hydroxybutane-1,2,3-tricarboxylate <=> (Z)-But-2-ene-1,2,3-tricarboxylate + H2O (R04425, EC 4.2.1.99). Catalysed by aconitate hydratase A / 2-methylisocitrate dehydratase: RAK1035_3660.
  Oxaloacetate <=> L-Aspartate. L-Aspartate + 2-Oxoglutarate <=> Oxaloacetate + L-Glutamate (R00355, EC 2.6.1.1). Catalysed by aspartate aminotransferase: RAK1035_3410; aspartate aminotransferase: RAK1035_1706.
  Glycine <=> 5-Aminolevulinate. Succinyl-CoA + Glycine <=> 5-Aminolevulinate + CoA + CO2 (R00830, EC 2.3.1.37). Catalysed by 5-aminolevulinate synthase: RAK1035_3652, RAK1035_3763.
  Sirohydrochlorin <=> Siroheme. Siroheme + 2 H+ <=> Fe2+ + Sirohydrochlorin (R02864, EC 4.99.1.4). Catalysed by uroporphyrin-III C-methyltransferase / precorrin-2 dehydrogenase / sirohydrochlorin ferrochelatase: RAK1035_3232.
  N-Acetyl-L-citrulline <=> L-Citrulline. N-Acetyl-L-citrulline + H2O <=> Acetate + L-Citrulline (R09107, EC 3.5.1.16). Catalysed by acetylornithine deacetylase: RAK1035_2256, RAK1035_3793.
  Anthraniloyl-CoA <=> 2-Methylquinolin-4-ol. Anthraniloyl-CoA + 2 Malonyl-CoA <=> 2-Methylquinolin-4-ol + 3 CO2 + 3 CoA (R12049, EC 2.3.1.-). Catalysed by acyl carrier protein: RAK1035_2835, RAK1035_2952, RAK1035_3470.
  Indoleglycerol phosphate <=> Indole. Indoleglycerol phosphate <=> Indole + D-Glyceraldehyde 3-phosphate (R02340, EC 4.2.1.20). Catalysed by tryptophan synthase alpha chain: RAK1035_2798; tryptophan synthase beta chain: RAK1035_3523.
  Nitrous oxide <=> Nitrogen. Nitrogen + 2 Ferricytochrome c + H2O <=> Nitrous oxide + 2 Ferrocytochrome c + 2 H+ (R02804, EC 1.7.2.4). Catalysed by nitrous-oxide reductase: RAK1035_2284.
  Acetate <=> Acetyl phosphate. ATP + Acetate <=> ADP + Acetyl phosphate (R00315, EC 2.7.2.1). Catalysed by acetate kinase: RAK1035_0732.
  Acetate <=> Acetyl-CoA. ATP + Acetate + CoA <=> AMP + Diphosphate + Acetyl-CoA (R00235, EC 6.2.1.1). Catalysed by acetyl-CoA synthetase: RAK1035_0532, RAK1035_3098.
  5,10-Methylenetetrahydrofolate <=> 5-Methyltetrahydrofolate. 5-Methyltetrahydrofolate + NAD+ <=> 5,10-Methylenetetrahydrofolate + NADH + H+ (R07168, EC 1.5.1.54). Catalysed by methylenetetrahydrofolate reductase (NADH): RAK1035_0059, RAK1035_2855.
  D-Galactonate <=> 2-Dehydro-3-deoxy-D-galactonate. D-Galactonate <=> 2-Dehydro-3-deoxy-D-galactonate + H2O (R03033, EC 4.2.1.6). Catalysed by galactonate dehydratase: RAK1035_0057.
  Thiamin monophosphate <=> Thiamine. Thiamin monophosphate + H2O <=> Thiamine + Orthophosphate (R02135, EC 3.1.3.100). Catalysed by ribosome biogenesis GTPase / thiamine phosphate phosphatase: RAK1035_2946.
  Thiamine <=> Thiamin diphosphate. ATP + Thiamine <=> AMP + Thiamin diphosphate (R00619, EC 2.7.6.2). Catalysed by thiamine pyrophosphokinase: RAK1035_1388.
  2-trans,6-trans-Farnesal <=> Farnesoic acid. 2-trans,6-trans-Farnesal + NAD+ + H2O <=> Farnesoic acid + NADH + H+ (R08146, EC 1.2.1.3). Catalysed by aldehyde dehydrogenase (NAD+): RAK1035_0502, RAK1035_1522.
  (S)-Malate <=> Glyoxylate. (S)-Malate + CoA <=> Acetyl-CoA + H2O + Glyoxylate (R00472, EC 2.3.3.9). Catalysed by malate synthase: RAK1035_3849.
  Maleic acid <=> Fumarate (R01087, EC 5.2.1.1). Catalysed by maleate isomerase: RAK1035_3183.
  L-Threonine <=> 2-Oxobutanoate. L-Threonine <=> 2-Oxobutanoate + Ammonia (R00996, EC 4.3.1.19). Catalysed by threonine dehydratase: RAK1035_0052, RAK1035_0497, RAK1035_0629, RAK1035_0973, RAK1035_1102.
  7,8-Dihydroneopterin 3'-triphosphate <=> 6-Pyruvoyltetrahydropterin. 7,8-Dihydroneopterin 3'-triphosphate <=> 6-Pyruvoyltetrahydropterin + Triphosphate (R04286, EC 4.2.3.12). Catalysed by 6-pyruvoyltetrahydropterin/6-carboxytetrahydropterin synthase: RAK1035_2567.
  Ammonia <=> L-Glutamine. ATP + L-Glutamate + Ammonia <=> ADP + Orthophosphate + L-Glutamine (R00253, EC 6.3.1.2). Catalysed by glutamine synthetase: RAK1035_0947, RAK1035_1865, RAK1035_2880, RAK1035_3437, RAK1035_3439, RAK1035_3454.
  (2R)-3-Sulfolactate <=> 3-Sulfopyruvate. (2R)-3-Sulfolactate + NAD+ <=> 3-Sulfopyruvate + NADH + H+ (R07136, EC 1.1.1.37). Catalysed by malate dehydrogenase: RAK1035_0673.
  L-Tyrosine <=> 3-(4-Hydroxyphenyl)pyruvate. L-Tyrosine + 2-Oxoglutarate <=> 3-(4-Hydroxyphenyl)pyruvate + L-Glutamate (R00734, EC 2.6.1.1, 2.6.1.9). Catalysed by aspartate aminotransferase: RAK1035_3410; aspartate aminotransferase: RAK1035_1706; histidinol-phosphate aminotransferase: RAK1035_0203, RAK1035_2552.
  3-Oxopropanoate <=> Acetyl-CoA. 3-Oxopropanoate + CoA + NAD+ <=> Acetyl-CoA + CO2 + NADH + H+ (R00705, EC 1.2.1.18, 1.2.1.27). Catalysed by malonate-semialdehyde dehydrogenase (acetylating) / methylmalonate-semialdehyde dehydrogenase: RAK1035_2420.
  3-Oxopropanoate <=> Acetyl-CoA. 3-Oxopropanoate + CoA + NADP+ <=> Acetyl-CoA + CO2 + NADPH + H+ (R00706, EC 1.2.1.18). Catalysed by malonate-semialdehyde dehydrogenase (acetylating) / methylmalonate-semialdehyde dehydrogenase: RAK1035_2420.
  O-Phospho-L-homoserine <=> L-Threonine. O-Phospho-L-homoserine + H2O <=> L-Threonine + Orthophosphate (R01466, EC 4.2.3.1). Catalysed by threonine synthase: RAK1035_0305.
  Palmitoyl-CoA <=> 3-Dehydrosphinganine. Palmitoyl-CoA + L-Serine <=> 3-Dehydrosphinganine + CoA + CO2 (R01281, EC 2.3.1.50). Catalysed by serine palmitoyltransferase: RAK1035_2953.
  Trimethylamine <=> 2-(Methylthio)ethanesulfonate. Trimethylamine + Coenzyme M <=> 2-(Methylthio)ethanesulfonate + Dimethylamine (R09124, EC 2.1.1.250). Catalysed by trimethylamine---corrinoid protein Co-methyltransferase: RAK1035_1553, RAK1035_2714, RAK1035_2827, RAK1035_3359, RAK1035_3504.
  Acetoacetate <=> (R)-3-Hydroxybutanoate. (R)-3-Hydroxybutanoate + NAD+ <=> Acetoacetate + NADH + H+ (R01361, EC 1.1.1.30). Catalysed by 3-hydroxybutyrate dehydrogenase: RAK1035_0125, RAK1035_3005.
  3-Aminopropanal <=> beta-Alanine. 3-Aminopropanal + NAD+ + H2O <=> beta-Alanine + NADH + H+ (R00904, EC 1.2.1.3). Catalysed by aldehyde dehydrogenase (NAD+): RAK1035_0502, RAK1035_1522.
  S,S-Dimethyl-beta-propiothetin <=> Dimethyl sulfide + Acrylic acid (R02574, EC 4.4.1.3). Catalysed by dimethylpropiothetin dethiomethylase: RAK1035_3580.
  gamma-Carotene <=> 1'-Hydroxy-gamma-carotene. gamma-Carotene + H2O <=> 1'-Hydroxy-gamma-carotene (R07516, EC 4.2.1.131). Catalysed by carotenoid 1,2-hydratase: RAK1035_3779.
  1'-Hydroxy-1',2'-dihydro-beta,psi-caroten-4'-one <=> Thiothece-474. 1'-Hydroxy-1',2'-dihydro-beta,psi-caroten-4'-one + S-Adenosyl-L-methionine <=> Thiothece-474 + S-Adenosyl-L-homocysteine (R12753, EC 2.1.1.210). Catalysed by demethylspheroidene O-methyltransferase: RAK1035_3776.
  1D-myo-Inositol 3-phosphate <=> myo-Inositol. 1D-myo-Inositol 3-phosphate + H2O <=> myo-Inositol + Orthophosphate (R01187, EC 3.1.3.25). Catalysed by myo-inositol-1(or 4)-monophosphatase: RAK1035_1913, RAK1035_2142.
  Glycerone <=> Glycerone phosphate. ATP + Glycerone <=> ADP + Glycerone phosphate (R01011, EC 2.7.1.29). Catalysed by glycerone kinase: RAK1035_1782.
  N4-Acetylaminobutanal <=> 4-Acetamidobutanoate. N4-Acetylaminobutanal + NAD+ + H2O <=> 4-Acetamidobutanoate + NADH + H+ (R05050, EC 1.2.1.3). Catalysed by aldehyde dehydrogenase (NAD+): RAK1035_0502, RAK1035_1522.
  gamma-L-Glutamylputrescine <=> gamma-Glutamyl-gamma-aminobutyraldehyde. gamma-L-Glutamylputrescine + H2O + Oxygen <=> gamma-Glutamyl-gamma-aminobutyraldehyde + Ammonia + Hydrogen peroxide (R07415, EC 1.4.3.-). Catalysed by gamma-glutamylputrescine oxidase: RAK1035_3440.
  Sulfate <=> Adenylyl sulfate. ATP + Sulfate <=> Diphosphate + Adenylyl sulfate (R00529, EC 2.7.7.4). Catalysed by sulfate adenylyltransferase: RAK1035_1446.
  3'-Phosphoadenylyl sulfate <=> Sulfite. Thioredoxin + 3'-Phosphoadenylyl sulfate <=> Thioredoxin disulfide + Sulfite + Adenosine 3',5'-bisphosphate (R02021, EC 1.8.4.8). Catalysed by phosphoadenosine phosphosulfate reductase: RAK1035_3235.
  Sulfite <=> Hydrogen sulfide. Hydrogen sulfide + 3 NADP+ + 3 H2O <=> Sulfite + 3 NADPH + 3 H+ (R00858, EC 1.8.1.2). Catalysed by sulfite reductase (NADPH) hemoprotein beta-component: RAK1035_3234.
  UDP-alpha-D-galactose <=> UDP-glucose. UDP-glucose <=> UDP-alpha-D-galactose (R00291, EC 5.1.3.2). Catalysed by UDP-glucose 4-epimerase: RAK1035_0999.
  sn-Glycerol 3-phosphate <=> 1-Acyl-sn-glycerol 3-phosphate. sn-Glycerol 3-phosphate + Acyl-CoA <=> 1-Acyl-sn-glycerol 3-phosphate + CoA (R00851, EC 2.3.1.15). Catalysed by glycerol-3-phosphate O-acyltransferase: RAK1035_1353.
  1-Acyl-sn-glycerol 3-phosphate <=> Phosphatidate. Phosphatidate + CoA <=> 1-Acyl-sn-glycerol 3-phosphate + Acyl-CoA (R02241, EC 2.3.1.51). Catalysed by 1-acyl-sn-glycerol-3-phosphate acyltransferase: RAK1035_0664.
  (S)-1-Pyrroline-5-carboxylate <=> L-Proline. L-Proline + NAD+ <=> (S)-1-Pyrroline-5-carboxylate + NADH + H+ (R01248, EC 1.5.1.2). Catalysed by pyrroline-5-carboxylate reductase: RAK1035_0692, RAK1035_3502.
  Prephenate <=> 3-(4-Hydroxyphenyl)pyruvate. Prephenate + NAD+ <=> 3-(4-Hydroxyphenyl)pyruvate + CO2 + NADH + H+ (R01728, EC 1.3.1.12). Catalysed by cyclohexadieny/prephenate dehydrogenase: RAK1035_0204.
  Succinate semialdehyde <=> Succinate. Succinate semialdehyde + NAD+ + H2O <=> Succinate + NADH + H+ (R00713, EC 1.2.1.16). Catalysed by succinate-semialdehyde dehydrogenase / glutarate-semialdehyde dehydrogenase: RAK1035_1403.
  Succinate semialdehyde <=> Succinate. Succinate semialdehyde + NADP+ + H2O <=> Succinate + NADPH + H+ (R00714, EC 1.2.1.16, 1.2.1.79). Catalysed by succinate-semialdehyde dehydrogenase / glutarate-semialdehyde dehydrogenase: RAK1035_1403.
  L-Arogenate <=> L-Tyrosine. L-Arogenate + NAD+ <=> L-Tyrosine + CO2 + NADH + H+ (R00732, EC 1.3.1.43). Catalysed by cyclohexadieny/prephenate dehydrogenase: RAK1035_0204.
  L-Arogenate <=> L-Phenylalanine. L-Arogenate <=> L-Phenylalanine + H2O + CO2 (R00691, EC 4.2.1.51). Catalysed by prephenate dehydratase: RAK1035_1653.
  Choline <=> Betaine aldehyde. Choline + Acceptor <=> Betaine aldehyde + Reduced acceptor (R01025, EC 1.1.99.1). Catalysed by choline dehydrogenase: RAK1035_2236.
  Methanol <=> Formaldehyde. Methanol + 2 Ferricytochrome cL <=> Formaldehyde + 2 Ferrocytochrome cL + 2 H+ (R01146, EC 1.1.2.10). Catalysed by lanthanide-dependent methanol dehydrogenase: RAK1035_1700.
  D-Glucose 1-phosphate <=> D-Glucose 6-phosphate (R08639, EC 5.4.2.2). Catalysed by phosphomannomutase / phosphoglucomutase: RAK1035_0191.

Name of this pathway: Metabolic pathways - Roseovarius sp. AK1035
KEGG pathway rok01100
